Cardiolipin Biosynthesis CL(12:0/14:1(11Z)/16:1(11Z)/26:1(11Z)) (SMP0005651, PW006449)

Organism: Saccharomyces cerevisiae
Category: Metabolite Pathway / Metabolic

Steps
1. Hydrogen Ion + Glycerone phosphate + NADPH => NADP + Glycerol 3-phosphate
2. (2E)-Hexadecenoyl-CoA + Glycerol 3-phosphate => Coenzyme A + 1-palmitoylglycerol 3-phosphate; catalysed by Glycerol-3-phosphate O-acyltransferase (GPT2, SCT1)
3. Palmityl-CoA + 1-palmitoylglycerol 3-phosphate => Coenzyme A + PA(12:0/14:1(11Z)); catalysed by oleoyl-CoA: lysophosphatidate acyltransferase (LOA1, ALE1, TGL4, SLC1, TGL5)
4. Transport: PA(12:0/14:1(11Z)) [Endoplasmic Reticulum] => PA(12:0/14:1(11Z)) [Mitochondrial Outer Membrane]; transporter: ERMES COMPLEX (MMM1, MDM12, MDM10, MDM34)
5. Transport: PA(12:0/14:1(11Z)) [Mitochondrial Outer Membrane] => PA(12:0/14:1(11Z)) [Inner Membrane]; transporter: Ups1/Mdm35p heterodimer (UPS1, MDM35)
6. PA(12:0/14:1(11Z)) + Cytidine triphosphate + Hydrogen Ion => CDP-DG(12:0/14:1(11Z)) + Pyrophosphate; catalysed by Phosphatidate cytidylyltransferase (CDS1, TAM41); EC 2.7.7.41
7. CDP-DG(12:0/14:1(11Z)) + Glycerol 3-phosphate => Cytidine monophosphate + PGP(16:0/16:0) + Hydrogen Ion; catalysed by CDP-diacylglycerol--glycerol-3-phosphate 3-phosphatidyltransferase (PGS1); EC 2.7.8.5
8. Water + PGP(16:0/16:0) => PG(16:0/16:0) + Phosphate; catalysed by Phosphatidylglycerophosphatase GEP4, mitochondrial (GEP4); EC 3.1.3.27
9. PG(16:0/16:0) + CDP-DG(16:1(11Z)/26:1(11Z)) => Cytidine monophosphate + Hydrogen Ion + CL(12:0/14:1(11Z)/16:1(11Z)/26:1(11Z)); catalysed by Cardiolipin synthase (CMP-forming) (CRD1); EC 2.7.8.41
10. CL(12:0/14:1(11Z)/16:1(11Z)/26:1(11Z)) => CL(12:0/14:1(11Z)/16:1(11Z)/26:1(11Z)) (the change is not specified)
11. CL(12:0/14:1(11Z)/16:1(11Z)/26:1(11Z)) => 1-MLCL(0:0/16:0/16:0/16:0); catalysed by lipase Cldp1 (CENPK1137D_3078)
12. 1-MLCL(0:0/16:0/16:0/16:0) => 2-MLCL(16:0/16:0/16:0/0:0)
13. 2-MLCL(16:0/16:0/16:0/0:0) => 2-MLCL(16:0/16:0/16:0/0:0) (the change is not specified)
14. 2-MLCL(16:0/16:0/16:0/0:0) => CL(12:0/14:1(11Z)/16:1(11Z)/26:1(11Z)); catalysed by transacylase Taz1p (CENPK1137D_1833)

Proteins
Glycerol-3-phosphate O-acyltransferase 2 (GPT2, P36148); Glycerol-3-phosphate O-acyltransferase 1 (SCT1, P32784); acyl-CoA:lyso-phospholipid acyltransferase (ALE1, Q08548); Probable 1-acyl-sn-glycerol-3-phosphate acyltransferase (SLC1, P33333); Lipase 4 (TGL4, P36165); Lysophosphatidic acid:oleoyl-CoA acyltransferase 1 (LOA1, Q06508); Lipase 5 (TGL5, Q12043); CDP-diacylglycerol--glycerol-3-phosphate 3-phosphatidyltransferase (PGS1, P25578); Phosphatidate cytidylyltransferase, mitochondrial (TAM41, P53230); Phosphatidylglycerophosphatase GEP4, mitochondrial (GEP4, P38812); Protein UPS1, mitochondrial (UPS1, Q05776); Mitochondrial distribution and morphology protein 34 (MDM34, P53083); Phosphatidate cytidylyltransferase (CDS1, P38221); Mitochondrial distribution and morphology protein 35 (MDM35, O60200); Maintenance of mitochondrial morphology protein 1 (MMM1, P41800); Mitochondrial distribution and morphology protein 10 (MDM10, P18409); Mitochondrial distribution and morphology protein 12 (MDM12, Q92328); Cardiolipin synthase (CMP-forming) (CRD1, Q07560); lipase Cldp1 (CENPK1137D_3078, N1P9W4); transacylase Taz1p (CENPK1137D_1833, N1NWI7)

Metabolites
(2E)-Hexadecenoyl-CoA; 1-MLCL(0:0/16:0/16:0/16:0); 1-palmitoylglycerol 3-phosphate; 2-MLCL(16:0/16:0/16:0/0:0); CDP-DG(12:0/14:1(11Z)); CDP-DG(16:1(11Z)/26:1(11Z)); CL(12:0/14:1(11Z)/16:1(11Z)/26:1(11Z)); Coenzyme A; Cytidine monophosphate; Cytidine triphosphate; Glycerol 3-phosphate; Glycerone phosphate; Hydrogen Ion; NADP; NADPH; PA(12:0/14:1(11Z)); PG(16:0/16:0); PGP(16:0/16:0); Palmityl-CoA; Phosphate; Pyrophosphate; Water

Summary
The biosynthesis of cardiolipin (CL) begins in the endoplasmic reticulum. Glycerone phosphate interacts with an NADPH resulting in the release of NADP and glycerol 3-phosphate. Glycerol 3-phosphate reacts with glycerol-3-phosphate O-acyltransferase resulting in the release of 1-acyl-sn-glycerol 3-phosphate (lysophosphatidic acid or LysoPA). The resulting compound reacts with an acyl-CoA via lysophosphatidate acyltransferase, resulting in the release of a phosphatidic acid (PA or 1,2-diacyl-sn-glycerol 3-phosphate). Phosphatidic acid is transported to the mitochondrial outer membrane. Once in, it gets transported into the mitochondrial inner membrane. The phosphatidic acid reacts with cytidine triphosphate through a phosphatidate cytidyltransferase resulting in the release of a CDP-diacylglycerol (CDP-DG). The resulting compound reacts with a glycerol 3-phosphate through a CDP-diacylglycerol-glycerol-3-phosphate 3-phosphatidyltransferase resulting in the release of cytidine monophosphate and phosphatidylglycerophosphate (PGP). PGP reacts with phosphatidylglycerophosphatase GEP4 resulting in the release of phosphatidylglycerol (PG). PG reacts with a CDP-DG through a cardiolipin synthase resulting in the release of CL and cytidine monophosphate. Cardiolipin remodelling begins with the removal of an acyl chain to form 1-monolysocardiolipin (1-MLCL) via the lipase Cld1p. This is followed by the enzyme Taz1p transferring an acyl chain from a phospholipid (e.g. phosphatidylcholine) to reform cardiolipin.

References
PMID 8196651, PMID 7961476, PMID 15210723, PMID 7476212, PMID 8789261, PMID 9169874, PMID 11544256, PMID 8196765, PMID 24374639, PMID 7608137, PMID 1332308, PMID 8972579, PMID 8203164